One subsystem of 863372.38 (emmamglass/ProbioticsAndWomensHealth), a genome-scale metabolic model of Herbaspirillum huttiense: 11 reactions and 14 genes.
The model file names no subsystems; reactions are grouped by the subsystem or pathway that their identifiers have in BiGG, VMH, KEGG or MetaCyc, so a group may be only a fragment of its pathway.
Identifiers like noa:BKM31_32915 are KEGG genes, often of other species, which seem to stand in for this genome's matching genes.

1. D-Glucoside glucohydrolase, EC 3.2.1.21
   D-Glucoside + H2O ⇌ D-Glucose + ROH  (cytosol)
   Genes: noa:BKM31_32915 or hhf:E2K99_25265 or now:GBF35_11770 or mfol:DXT68_14260

2. Cellobiose Glucohydrolase, EC 3.2.1.21
   CELB + H2O ⇌ 2 beta-D-Glucose  (cytosol)
   Genes: noa:BKM31_32915 or hhf:E2K99_25265 or now:GBF35_11770 or mfol:DXT68_14260

3. Ctp:Alpha-D-Glucose-1-Phosphate Cytidylyltransferase, EC 2.7.7.33
   Glucose-1-phosphate + CTP ⇌ CDP-glucose + PPi  (cytosol)
   Genes: hhf:E2K99_22590

4. UDP glucuronic epimerase, EC 5.1.3.6
   UDPglucuronate ⇌ UDPgalacturonate  (cytosol)
   Genes: deo:CAY53_10930

5. 1,4-alpha-D-Glucan:orthophosphate alpha-D-glucosyltransferase, EC 2.4.1.1
   Amylose + Glucose-1-phosphate ⇌ Starch + Phosphate  (cytosol)
   Genes: hhf:E2K99_13280

6. beta-D-Glucose 1-phosphate 1,6-phosphomutase, EC 5.4.2.6
   beta-D-Glucose 1-phosphate ⇌ beta-D-Glucose 6-phosphate  (cytosol)
   Genes: bxe:Bxe_B1761

7. R06088, EC 3.2.1.20, 3.2.1.26, 3.2.1.48
   Sucrose + H2O ⇌ FRUCTOSE + ALPHA-D-GLUCOSE  (cytosol)
   Genes: hhf:E2K99_18675 or dco:SAMEA4475696_1400

8. maltose glucohydrolase, EC 3.2.1.20
   Maltose + H2O ⇌ 2 ALPHA-D-GLUCOSE  (cytosol)
   Genes: dco:SAMEA4475696_1400

9. Hexokinase, EC 2.7.1.1, 2.7.1.4
   ATP + FRUCTOSE ⇌ ADP + H+ + 6-O-phosphonato-beta-D-fructofuranose  (cytosol)
   Genes: hhf:E2K99_02485

10. Udpglucose:D-Glucose-6-Phosphate 1-Alpha-D-Glucosyltransferase, Nucleus, EC 2.4.1.15
   UDP-glucose + 6-O-phosphonato-alpha-D-glucopyranose ⇌ UDP + Trehalose 6-phosphate  (cytosol)
   Genes: hhf:E2K99_01255

11. R06228, EC 3.1.3.12
   Trehalose 6-phosphate + H2O ⇌ TRHL + Phosphate  (cytosol)
   Genes: msao:MYCSP_02465 or hhf:E2K99_01245

Genes: noa:BKM31_32915, hhf:E2K99_25265, now:GBF35_11770, mfol:DXT68_14260, hhf:E2K99_22590, deo:CAY53_10930, hhf:E2K99_13280, bxe:Bxe_B1761, msao:MYCSP_02465, hhf:E2K99_01245, hhf:E2K99_18675, dco:SAMEA4475696_1400, hhf:E2K99_01255, hhf:E2K99_02485

Subsystem: Starch and sucrose metabolism